UDP-N-acetyl-D-galactosamine biosynthesis II in Streptococcus danieliae
Subsystem of Streptococcus_danieliae_DSM22233.comb (thh32/MiMiC2), a genome-scale metabolic model of Streptococcus danieliae. It holds 3 reactions and 1 gene.
The model file names no subsystems; reactions are grouped by the subsystem or pathway that their identifiers have in BiGG, VMH, KEGG or MetaCyc, so a group may be only a fragment of its pathway.

1. ATP:D-glucose 6-phosphotransferase, EC 2.7.1.1, 2.7.1.2
   ATP + D-Glucose → H+ + ADP + D-glucose-6-phosphate  (cytosol)
   Genes: NODE_93_length_2207_cov_1.277465_1062_139

2. ATP:beta-D-glucose 6-phosphotransferase, EC 2.7.1.1, 2.7.1.2
   ATP + beta-D-Glucose → H+ + ADP + beta-D-Glucose 6-phosphate  (cytosol)
   Genes: NODE_93_length_2207_cov_1.277465_1062_139

3. ATP:alpha-D-glucose 6-phosphotransferase, EC 2.7.1.1, 2.7.1.2
   ATP + ALPHA-D-GLUCOSE → H+ + ADP + 6-O-phosphonato-alpha-D-glucopyranose  (cytosol)
   Genes: NODE_93_length_2207_cov_1.277465_1062_139